# Novobiocin biosynthesis - Sulfitobacter sp. DSM 110093
KEGG pathway sulm00401
Organism: Sulfitobacter sp. DSM 110093 (Prokaryotes > Bacteria > Alphaproteobacteria > Rhodobacterales)
Genes are placed on KEGG's reference pathway by orthology. The organism may not use every step.
Only part of this genome's gene assignments is listed here.
Class: Metabolism > Biosynthesis of other secondary metabolites

[Reactions]
L-Tyrosine <=> 3-(4-Hydroxyphenyl)pyruvate. L-Tyrosine + 2-Oxoglutarate <=> 3-(4-Hydroxyphenyl)pyruvate + L-Glutamate (R00734, EC 2.6.1.9). Catalysed by histidinol-phosphate aminotransferase: hisC_1 (DSM110093_00723), hisC_2 (DSM110093_02178).
